Glycine, serine and threonine metabolism in Salmonella enterica subsp. enterica serovar Typhimurium str. LT2
Subsystem of Salmonella typhimurium LT2 (ModelSEED/ProjectNotebooks), a genome-scale metabolic model of Salmonella enterica subsp. enterica serovar Typhimurium str. LT2. It holds 23 reactions and 29 genes.
The model file names no subsystems; reactions are grouped by the subsystem or pathway that their identifiers have in BiGG, VMH, KEGG or MetaCyc, so a group may be only a fragment of its pathway.

reaction | equation | compartment | EC | gene rule | PMID
rxn01011: D-Glycerate:NADP+ 2-oxidoreductase | Glycerate + NAD ⇌ NADH + Hydroxypyruvate + H+ | cytosol | 1.1.1.26, 1.1.1.29, 1.1.1.81 | peg_1097 | -
rxn01013: D-Glycerate:NADP+ 2-oxidoreductase | Glycerate + NADP ⇌ NADPH + Hydroxypyruvate + H+ | cytosol | 1.1.1.79, 1.1.1.81 | peg_1097 | -
rxn00166: D-serine ammonia-lyase | D-Serine → NH3 + Pyruvate | cytosol | 4.3.1.18 | peg_3677 | -
rxn00420: L-O-Phosphoserine phosphohydrolase | H2O + phosphoserine → Phosphate + L-Serine + H+ | cytosol | 3.1.3.3 | peg_2122 or peg_4403 | -
rxn00165: L-serine ammonia-lyase | L-Serine → NH3 + Pyruvate | cytosol | 4.2.1.13, 4.3.1.17, 4.3.1.19 | peg_2121 or peg_2867 | -
rxn00692: 5,10-Methylenetetrahydrofolate:glycine hydroxymethyltransferase | H2O + Glycine + 5-10-Methylenetetrahydrofolate ⇌ L-Serine + Tetrahydrofolate | cytosol | 2.1.2.1 | peg_2469 | -
rxn01964: L-Serine hydro-lyase (adding indoleglycerol-phosphate) | Indoleglycerol phosphate + L-Serine ⇌ H2O + L-Tryptophan + Glyceraldehyde3-phosphate | cytosol | 4.2.1.20 | peg_1673 and peg_1672 | -
rxn06600: S-aminomethyldihydrolipoylprotein:(6S)-tetrahydrofolate | S-Aminomethyldihydrolipoylprotein + Tetrahydrofolate → NH3 + Dihydrolipolprotein + 5-10-Methylenetetrahydrofolate | cytosol | 2.1.2.10 | peg_2948 and peg_2947 | -
rxn06493: dihydrolipoylprotein:NAD+ oxidoreductase | Dihydrolipolprotein + NAD ⇌ NADH + Lipoylprotein + H+ | cytosol | 1.8.1.4 | peg_152 or peg_2947 or peg_2946 | -
rxn06377: glycine:lipoylprotein oxidoreductase (decarboxylating and | Glycine + Lipoylprotein + H+ → S-Aminomethyldihydrolipoylprotein + CO2 | cytosol | 1.4.4.2 | peg_2946 | -
rxn01300: ATP:L-homoserine O-phosphotransferase | L-Homoserine + ATP ⇌ O-Phospho-L-homoserine + ADP | cytosol | 2.7.1.39 | peg_3 | -
rxn01069: O-Phospho-L-homoserine phospho-lyase (adding water) | H2O + O-Phospho-L-homoserine → L-Threonine + Phosphate + H+ | cytosol | 4.2.3.1, 4.2.99.2 | peg_4 | -
rxn00541: L-Threonine acetaldehyde-lyase | L-Threonine ⇌ Acetaldehyde + Glycine | cytosol | 4.1.2.5 | peg_901 | -
rxn00274: Succinyl-CoA:glycine C-succinyl-transferase(decarboxylating) | Glycine + Acetyl-CoA ⇌ CoA + L-2-Amino-acetoacetate | cytosol | 2.3.1.29 | peg_3585 | -
rxn01068: L-Threonine:NAD+ oxidoreductase | L-Threonine + NAD ⇌ NADH + L-2-Amino-acetoacetate + H+ | cytosol | 1.1.1.103 | peg_3584 | -
rxn00737: L-threonine ammonia-lyase | L-Threonine → NH3 + 2-Oxobutyrate | cytosol | 4.3.1.19 | peg_3770 or peg_3134 | -
rxn01301: L-Homoserine:NAD+ oxidoreductase | L-Homoserine + NAD ⇌ NADH + L-Aspartate4-semialdehyde + H+ | cytosol | 1.1.1.3 | peg_3955 or peg_2 | -
rxn01302: L-Homoserine:NADP+ oxidoreductase | L-Homoserine + NADP ⇌ L-Aspartate4-semialdehyde + NADPH + H+ | cytosol | 1.1.1.3 | peg_3955 or peg_2 | -
rxn02914: 3-Phosphoserine:2-oxoglutarate aminotransferase | 2-Oxoglutarate + phosphoserine ⇌ 3-Phosphonooxypyruvate + L-Glutamate | cytosol | 2.6.1.52 | peg_942 | -
rxn01101: 3-Phospho-D-glycerate:NAD+ 2-oxidoreductase | 3-Phosphoglycerate + NAD ⇌ NADH + 3-Phosphonooxypyruvate + H+ | cytosol | 1.1.1.95 | peg_2955 | -
rxn00337: ATP:L-aspartate 4-phosphotransferase | L-Aspartate + ATP + H+ ⇌ 4-Phospho-L-aspartate + ADP | cytosol | 2.7.2.4 | peg_4058 or peg_3955 or peg_2 | -
rxn01643: L-Aspartate-4-semialdehyde:NADP+ oxidoreductase (phosphorylating) | NADPH + 4-Phospho-L-aspartate → L-Aspartate4-semialdehyde + Phosphate + NADP | cytosol | 1.2.1.11 | peg_3417 | -
rxn01102: ATP:(R)-glycerate 3-phosphotransferase | Glycerate + ATP ⇌ 3-Phosphoglycerate + ADP | cytosol | 2.7.1.31 | peg_3136 or peg_2856 or peg_510 | -

Genes: peg_901, peg_1097, peg_3677, peg_2121, peg_2867, peg_4, peg_3584, peg_2122, peg_4403, peg_3, peg_3955, peg_2, peg_2948, peg_2947, peg_152, peg_2946, peg_942, peg_3770, peg_3134, peg_3417, peg_4058, peg_2469, peg_1673, peg_1672, peg_3585, peg_3136, peg_2856, peg_510, peg_2955